Glutathione metabolism in Homo sapiens
Subsystem of blankName (saracardoso/Metabolic_Models), a genome-scale metabolic model of Homo sapiens. It holds 17 reactions and 33 genes.

reaction | equation | compartment | EC | gene rule | PMID
MAR03933 | formylglutathione + H+ + NADH <-> hydroxymethylglutathione + NAD+ | cytosol | 1.1.1.284 | ADH5 | 18288723
MAR03937 | formylglutathione + H2O -> formate + GSH + H+ | cytosol | 3.1.2.12 | ESD | 18288723
MAR04116 | 2 GSH + H2O2 -> GSSG + 2 H2O | cytosol | 1.11.1.9, 1.11.1.15 | GPX7 or PRDX1 or PRDX6 or PRDX5 or GPX8 or PRDX3 or GPX4 or PRDX2 or GPX2 or GPX6 or GPX3 or GPX5 or GPX1 | 12427732, 2229017, 25178, 28781, 4209402, 6882790, 7437054 Closed in the default model.
MAR03868 | GSSG + H+ + NADH -> 2 GSH + NAD+ | cytosol | 1.8.1.7 | GSR | 10781871, 12821209, 237878, 31912, 4380255, 8981046, 9621574
MAR04175 | GSH + H2O -> cys-gly + glutamate | cytosol | 2.3.2.2, 3.4.11.4 | GGT5 or GGT1 or GGTLC2 or GGT7 or GGT2P or GGT6 or GGTLC3 | 1968061, 3511062 Closed in the default model.
MAR04328 | cys-gly + H2O -> cysteine + glycine | cytosol | 3.4.11.1, 3.4.11.2 | LAP3 or NPEPPS or ANPEP | 16189153, 9751082 Closed in the default model.
MAR04324 | ATP + cysteine + glutamate -> ADP + gamma-glutamyl-cysteine + H+ + Pi | cytosol | 6.3.2.2 | GCLC and GCLM | 10218110, 10978506
MAR04326 | ATP + gamma-glutamyl-cysteine + glycine -> ADP + GSH + H+ + Pi | cytosol | 6.3.2.3 | GSS | 10978506, 11080313, 2888673 Closed in the default model.
MAR08769 | alanine [cytosol] + GSH [cytosol] -> (5-L-glutamyl)-L-amino acid [extracellular] + cys-gly [extracellular] | several | 2.3.2.2 | GGT5 or GGT1 or GGTLC2 or GGT7 or GGT2P or GGTLC1 or GGT6 | -
MAR08770 | (5-L-glutamyl)-L-amino acid [extracellular] -> 5-oxoproline [cytosol] + alanine [cytosol] | several | 2.3.2.4 | GGCT or GGACT | -
MAR03889 | 5-oxoproline + ATP + 2 H2O -> ADP + glutamate + H+ + Pi | cytosol | 3.5.2.9 | OPLAH | 10078874, 9516961 Closed in the default model.
MAR04329 | cys-gly + H2O -> cysteine + glycine | extracellular | 3.4.11.1, 3.4.11.2 | LAP3 or NPEPPS or ANPEP | 16189153, 9751082 Closed in the default model.
MAR04708 | gamma-glutamyl-cysteine -> 5-oxoproline + cysteine | cytosol | 2.3.2.4 | GGCT or GGACT | 6137189 Closed in the default model.
MAR04120 | 2 GSH + H2O2 -> GSSG + 2 H2O | extracellular | 1.11.1.9, 1.11.1.15 | GPX7 or PRDX1 or PRDX6 or PRDX5 or GPX8 or PRDX3 or GPX4 or PRDX2 or GPX2 or GPX6 or GPX3 or GPX5 or GPX1 | 12427732, 2229017, 25178, 28781, 4209402, 6882790, 7437054
MAR04176 | GSH + H2O -> cys-gly + glutamate | extracellular | 2.3.2.2, 3.4.11.4 | GGT5 or GGT1 or GGTLC2 or GGT7 or GGT2P or GGT6 or GGTLC3 | 1968061, 3511062 Closed in the default model.
MAR03869 | GSSG + H+ + NADH -> 2 GSH + NAD+ | mitochondria | 1.8.1.7 | GSR | 10781871, 12821209, 237878, 31912, 4380255, 8981046, 9621574
MAR04121 | 2 GSH + H2O2 -> GSSG + 2 H2O | mitochondria | 1.11.1.9, 1.11.1.15 | GPX7 or PRDX1 or PRDX6 or PRDX5 or GPX8 or PRDX3 or GPX4 or PRDX2 or GPX2 or GPX6 or GPX3 or GPX5 or GPX1 | 12427732, 2229017, 25178, 28781, 4209402, 6882790, 7437054 Closed in the default model.